JX_bin_16_pep (JianfengLiu1/Biohydrogen_GEMs_iMeta): Exchange and demand reactions
Organism: an organism or community that the file does not name
139 reactions.

Boundary reactions, extracellular space, leaves the system: (R)-Propane-1,2-diol; Meso-2,6-Diaminoheptanedioate; 2-Oxobutanoate; 4-Amino-5-hydroxymethyl-2-methylpyrimidine; 4-Hydroxy-benzyl alcohol; 5-Methylthio-5-deoxy-D-ribulose 1-phosphate; Acetaldehyde; N-Acetyl-D-mannosamine; N-Acetylneuraminate; R Acetoin; Adenosine; Ala L asp L; Ala L glu L; Ala-L-Thr-L; L-Alanine; Ala-Gln; Ala-His; Ala-Leu; L-alanylglycine; N-Acetyl-D-glucosamine(anhydrous)N-Acetylmuramic acid; L-Arginine; L-Asparagine; L-Aspartate; R R 2 3 Butanediol; Benzoate; Cys Gly; Citrate; L-Citrulline; Carboxymycobactin T (R=8 carbon, final carbon is carboxyl group); CO2; Coprogen; Coprogen unloaded (no Fe(III)); L-Cysteine; Decanoate (n-C10:0); Dodecanoate (n-C12:0); Diacetyl; Ethanol; D-Fructose 6-phosphate; Iron(III) chelated carboxymycobactin T (R=8 carbon, final carbon is carboxyl group); Ferrypyoverdine P putida KT2440 specific; Formate; D-Fructose; L-Glutamine; L-Glutamate; Gly asn L; Gly asp L; Glycine; Gly-Gln; Gly glu L; Gly-Phe; Gly pro L C7H12N2O3; Gly-Tyr; Glycine betaine; Glycine-glycine-glutamine tripeptide; GMP; Reduced glutathione; Hexadecanoate (n-C16:0); Hexadecenoate (n-C16:1); L-Histidine; Hexanoate (n-C6:0); L-Isoleucine; Myo-Inositol; L-Leucine; L-Lysine; Lysine-glutamine-glycine tripeptide; Methanol; Met L ala L C8H16N2O3S; D-Methionine; L-Methionine; Myo-Inositol hexakisphosphate; O2; Octadecanoate (n-C18:0); Octadecenoate (n-C18:1); Octanoate (n-C8:0); L-Phenylalanine; Propanoyl phosphate; L-Proline; Proline-histidine-glutamine tripeptide; Pyoverdine P putida specific; L-Serine; Serine-glutamine-glycine tripeptide; Spermidine; Succinate; L-tartrate; Thiamin; L-Threonine; Thymine; L-Tryptophan; Tetradecanoate (n-C14:0); Tetradecenoate (n-C14:1); L-Tyrosine; UDP-N-acetyl-3-O-(1-carboxyvinyl)-D-glucosamine; Undecaprenyl diphosphate; Undecaprenyl phosphate; L-Valine; Maltose; D-Galacturonate; GLCN; L-Arabinose; Xylose; D-Mannitol; Glycerol; Coniferol; D-Mannose; Ornithine; Acetate; TRHL; Pyruvate; Methanamine; CELB; Oxalate; Sucrose; Galactose; Xylan.

Boundary reactions, extracellular space, both ways: Calcium; Chloride; Co2+; Copper; Fe2+; Iron (Fe3+); Hydrogen; H2O; Hydrogen sulfide; H+; Potassium; Magnesium; Manganese; Sodium; Ammonium; Nitrite; Nitrate; Phosphate; Sulfur; Sulfate; Thiosulfate; Zinc.

Boundary reactions, cytosol, leaves the system: 2-Octaprenyl-6-hydroxyphenol; Siroheme; Glycolaldehyde.